GCA_000011065.1 (dienerlab/2026_strain_course): L-tyrosine degradation V (Stickland reaction)
Organism: an organism or community that the file does not name
19 reactions and 5 genes.

reaction | equation | compartment | EC | gene rule | PMID
rxn00997_c0: Phenyllactate:NAD+ oxidoreductase | NAD + PLCT <-> H+ + NADH + Phenylpyruvate | cytosol | 1.1.1.110 | AE015928_1_1612 | -
rxn00493_c0: L-Phenylalanine:2-oxoglutarate aminotransferase | 2-Oxoglutarate + L-Phenylalanine <-> L-Glutamate + Phenylpyruvate | cytosol | 2.6.1.1, 2.6.1.57, 2.6.1.27 | AE015928_1_2474 or AE015928_1_3461 or AE015928_1_3813 or AE015928_1_754 | -
rxn00260_c0: L-Aspartate:2-oxoglutarate aminotransferase | 2-Oxoglutarate + L-Aspartate <-> L-Glutamate + Oxaloacetate | cytosol | 2.6.1.1, 2.6.1.57, 2.6.1.27 | AE015928_1_2474 or AE015928_1_3461 or AE015928_1_3813 or AE015928_1_754 | -
rxn00483_c0: L-Tryptophan:2-oxoglutarate aminotransferase | 2-Oxoglutarate + L-Tryptophan <-> L-Glutamate + Indolepyruvate | cytosol | 2.6.1.1, 2.6.1.57, 2.6.1.27 | AE015928_1_2474 or AE015928_1_3461 or AE015928_1_3813 or AE015928_1_754 | -
rxn00527_c0: L-Tyrosine:2-oxoglutarate aminotransferase | 2-Oxoglutarate + L-Tyrosine <-> L-Glutamate + p-hydroxyphenylpyruvate | cytosol | 2.6.1.1, 2.6.1.57, 2.6.1.27 | AE015928_1_2474 or AE015928_1_3461 or AE015928_1_3813 or AE015928_1_754 | -
rxn00647_c0: L-Cysteine:2-oxoglutarate aminotransferase | 2-Oxoglutarate + L-Cysteine <-> L-Glutamate + Mercaptopyruvate | cytosol | 2.6.1.1, 2.6.1.57, 2.6.1.27 | AE015928_1_2474 or AE015928_1_3461 or AE015928_1_3813 or AE015928_1_754 | -
rxn01757_c0: L-Cysteate:2-oxoglutarate aminotransferase | 2-Oxoglutarate + L-Cysteate <-> L-Glutamate + 3-Sulfopyruvate | cytosol | 2.6.1.1, 2.6.1.57, 2.6.1.27 | AE015928_1_2474 or AE015928_1_3461 or AE015928_1_3813 or AE015928_1_754 | -
rxn01906_c0: 3-Sulfino-L-alanine:2-oxoglutarate aminotransferase | 2-Oxoglutarate + 3-Sulfinoalanine <-> L-Glutamate + 3-Sulfinopyruvate | cytosol | 2.6.1.1, 2.6.1.57, 2.6.1.27 | AE015928_1_2474 or AE015928_1_3461 or AE015928_1_3813 or AE015928_1_754 | -
rxn01947_c0: 5-Hydroxy-L-tryptophan:2-oxoglutarate aminotransferase | 2-Oxoglutarate + 5-Hydroxy-L-tryptophan <-> L-Glutamate + 5-Hydroxyindolepyruvate | cytosol | 2.6.1.1, 2.6.1.57, 2.6.1.27 | AE015928_1_2474 or AE015928_1_3461 or AE015928_1_3813 or AE015928_1_754 | -
rxn05108_c0: 2-keto-4-methylthiobutyrate transamination | L-Glutamate + 4-methylthio 2-oxobutyrate <-> 2-Oxoglutarate + L-Methionine | cytosol | 2.6.1.1, 2.6.1.57, 2.6.1.27 | AE015928_1_2474 or AE015928_1_3461 or AE015928_1_3813 or AE015928_1_754 | -
rxn15507_c0: L-erythro-4-Hydroxyglutamate:2-oxoglutarate aminotransferase | 2-Oxoglutarate + (2S,4R)-2-amino-4-hydroxypentanedioate <-> L-Glutamate + (2R)-2-hydroxy-4-oxopentanedioate | cytosol | 2.6.1.1, 2.6.1.57, 2.6.1.27 | AE015928_1_2474 or AE015928_1_3461 or AE015928_1_3813 or AE015928_1_754 | -
rxn11208_c0: methionine aminotransferase | L-Tyrosine + 4-methylthio 2-oxobutyrate <-> L-Methionine + p-hydroxyphenylpyruvate | cytosol | 2.6.1.1, 2.6.1.57, 2.6.1.5, 2.6.1.27 | AE015928_1_2474 or AE015928_1_3461 or AE015928_1_3813 or AE015928_1_754 | -
rxn02392_c0: 4-hydroxyphenyllactate:NAD+ oxidoreductase | NAD + HPL <-> H+ + NADH + p-hydroxyphenylpyruvate | cytosol | 1.1.1.110 | AE015928_1_1612 | -
rxn02393_c0: (R)-3-(4-hydroxyphenyl)lactate:NAD+ 2-oxidoreductase | NAD + (R)-3-(4-Hydroxyphenyl)lactate <-> H+ + NADH + p-hydroxyphenylpyruvate | cytosol | 1.1.1.110 | AE015928_1_1612 | -
rxn02394_c0: 4-Hydroxyphenyllactate:NADP+ oxidoreductase | NADP + HPL <-> H+ + NADPH + p-hydroxyphenylpyruvate | cytosol | 1.1.1.110 | AE015928_1_1612 | -
rxn02395_c0: (R)-3-(4-hydroxyphenyl)lactate:NADP+ 2-oxidoreductase | NADP + (R)-3-(4-Hydroxyphenyl)lactate <-> H+ + NADPH + p-hydroxyphenylpyruvate | cytosol | 1.1.1.110 | AE015928_1_1612 | -
rxn01447_c0: Indolelactate:NAD+ oxidoreductase | NAD + Indolelactate <-> H+ + NADH + Indolepyruvate | cytosol | 1.1.1.110 | AE015928_1_1612 | -
rxn01270_c0: L-arogenate:2-oxoglutarate aminotransferase | Oxaloacetate + Pretyrosine <-> L-Aspartate + Prephenate | cytosol | 2.6.1.1, 2.6.1.57, 2.6.1.27 | AE015928_1_2474 or AE015928_1_3461 or AE015928_1_3813 or AE015928_1_754 | -
rxn00998_c0: Phenyllactate:NADP+ oxidoreductase | NADP + PLCT <-> H+ + NADPH + Phenylpyruvate | cytosol | 1.1.1.110 | AE015928_1_1612 | -